One subsystem of 1244529.3 (emmamglass/Bacterial_Pathogens_GENRE_Database), a genome-scale metabolic model of Campylobacter fetus subsp. testudinum Sp3: 7 reactions and 5 genes.
The model file names no subsystems; reactions are grouped by the subsystem or pathway that their identifiers have in BiGG, VMH, KEGG or MetaCyc, so a group may be only a fragment of its pathway.
The model names genes by KEGG entries, such as rhj:HZY79_12550. These are probably homologs, not this organism's own genes.

1. NAD-dependent threonine 4-phosphate dehydrogenase, EC 1.1.1.262
   4-(Phosphonooxy)-threonine + NAD ⇌ 2-Amino-3-oxo-4-phosphonooxybutyrate + NADH + H+  (cytosol)
   Genes: rhj:HZY79_12550 or camp:CFT03427_0672

2. rxn05116
   H+ + 2-Amino-3-oxo-4-phosphonooxybutyrate → 3-Amino-2-oxopropyl phosphate + CO2  (cytosol)
   Genes: rhj:HZY79_12550 or camp:CFT03427_0672

3. pyridoxine 5'-phosphate synthase, EC 2.6.99.2
   3-Amino-2-oxopropyl phosphate + 1-deoxy-D-xylulose5-phosphate → Pyridoxine phosphate + 2 H2O + Phosphate + H+  (cytosol)
   Genes: camp:CFT03427_0671

4. Atp:Pyridoxine 5'-Phosphotransferase, EC 2.7.1.-, 2.7.1.35
   ATP + Pyridoxol ⇌ ADP + H+ + Pyridoxine phosphate  (cytosol)

5. O-Phospho-4-hydroxy-L-threonine:2-oxoglutarate aminotransferase, EC 2.6.1.52
   4-(Phosphonooxy)-threonine + 2-Oxoglutarate ⇌ 2-Oxo-3-hydroxy-4-phosphobutanoate + L-Glutamate  (cytosol)
   Genes: camp:CFT03427_0261

6. O-Phospho-4-hydroxy-L-threonine phospho-lyase (adding water), EC 4.2.3.1
   H2O + 4-(Phosphonooxy)-threonine → 4-Hydroxy-L-threonine + Phosphate  (cytosol)
   Genes: camp:CFT03427_1061

7. Pyridoxal 5-Phosphate Synthase
   L-Glutamine + Glyceraldehyde3-phosphate + D-Ribulose5-phosphate → 3 H2O + Phosphate + Pyridoxal phosphate + L-Glutamate + H+  (cytosol)

Genes: rhj:HZY79_12550, camp:CFT03427_0672, camp:CFT03427_0261, camp:CFT03427_0671, camp:CFT03427_1061

Subsystem: Vitamin B6 metabolism